Phenylpropanoid biosynthesis in Sinorhizobium meliloti (strain BL225C)
Subsystem of Path2Models BMID000000142230, a genome-scale metabolic model of Sinorhizobium meliloti (strain BL225C). It holds 4 reactions and 2 genes.
The model assigns no subsystems; reactions are grouped by the KEGG pathway of their KEGG reaction, so a group may be only a fragment of its pathway. Arrows are two-way because the pipeline did not curate directions.

1. Donor:hydrogen-peroxide oxidoreductase (MNXR15520_i), EC 1.11.1.21, 1.11.1.7
   4-hydroxycinnamyl alcohol <=> p-hydroxyphenyl lignin  (intracellular)
   Genes: SinmeB_5375

2. Donor:hydrogen-peroxide oxidoreductase (MNXR15083_i), EC 1.11.1.21, 1.11.1.7
   coniferol <=> guaiacyl lignin  (intracellular)
   Genes: SinmeB_5375

3. Donor:hydrogen-peroxide oxidoreductase (MNXR35951_i), EC 1.11.1.21, 1.11.1.7
   sinapyl alcohol <=> syringal lignin  (intracellular)
   Genes: SinmeB_5375

4. beta-D-Glucosyl-2-coumarinate glucohydrolase (MNXR942_i), EC 3.2.1.21
   H2O + cis-beta-D-glucosyl-2-hydroxycinnamate <=> cis-2-coumarate + D-glucopyranose  (intracellular)
   Genes: SinmeB_2720

Genes: SinmeB_5375, SinmeB_2720